ethylene glycol biosynthesis (engineered) in an organism or community that the file does not name
Subsystem of GCA_001729785.1 (dienerlab/2026_strain_course), a genome-scale metabolic model of an organism or community that the file does not name. It holds 8 reactions and 12 genes.

- NADP + Ethanol ⇌ H+ + NADPH + Acetaldehyde in the cytosol. Ethanol:NADP+ oxidoreductase (EC 1.1.1.2), encoded by CP017183_1_2424 or CP017183_1_3032 or CP017183_1_3636 or CP017183_1_3646 or CP017183_1_3647 or CP017183_1_3833 or CP017183_1_4234.
- NADP + Glycerol ⇌ H+ + NADPH + D-Glyceraldehyde in the cytosol. Glycerol:NADP+ oxidoreductase (EC 1.1.1.21), encoded by CP017183_1_2157 or CP017183_1_2160 or CP017183_1_2424 or CP017183_1_3032 or CP017183_1_3636 or CP017183_1_3646 or CP017183_1_3647 or CP017183_1_3833 or CP017183_1_4234 or CP017183_1_813.
- 2-Dehydro-3-deoxy-L-pentonate ⇌ Pyruvate + Glycolaldehyde in the cytosol. 2-dehydro-3-deoxy-L-pentonate glycolaldehyde-lyase (pyruvate-forming) (EC 4.1.2.28), encoded by CP017183_1_486.
- 2-Dehydro-3-deoxy-D-xylonate ⇌ Pyruvate + Glycolaldehyde in the cytosol. 2-dehydro-3-deoxy-D-pentonate glycolaldehyde-lyase (pyruvate-forming) (EC 4.1.2.28), encoded by CP017183_1_486.
- NADPH + Mevaldate → NADP + Mevalonic acid in the cytosol. (R)-Mevalonate:NADP+ oxidoreductase (EC 1.1.1.2), encoded by CP017183_1_2424 or CP017183_1_3032 or CP017183_1_3636 or CP017183_1_3646 or CP017183_1_3647 or CP017183_1_3833 or CP017183_1_4234.
- D-Xylonate → H2O + 2-Dehydro-3-deoxy-D-xylonate in the cytosol. D-Xylonate hydro-lyase (EC 4.2.1.82), encoded by CP017183_1_487.
- NADP + Tryptophol ⇌ H+ + NADPH + Indoleacetaldehyde in the cytosol. indole-3-ethanol:NADP+ oxidoreductase (EC 1.1.1.2), encoded by CP017183_1_2424 or CP017183_1_3032 or CP017183_1_3636 or CP017183_1_3646 or CP017183_1_3647 or CP017183_1_3833 or CP017183_1_4234.
- NADP + 6-Hydroxyhexanoate ⇌ H+ + NADPH + 6-Oxohexanoate in the cytosol. 6-Hydroxyhexanoate:NADP+ oxidoreductase (EC 1.1.1.2), encoded by CP017183_1_2424 or CP017183_1_3032 or CP017183_1_3636 or CP017183_1_3646 or CP017183_1_3647 or CP017183_1_3833 or CP017183_1_4234.

Genes: CP017183_1_2424, CP017183_1_3032, CP017183_1_3636, CP017183_1_3646, CP017183_1_3647, CP017183_1_3833, CP017183_1_4234, CP017183_1_2157, CP017183_1_2160, CP017183_1_813, CP017183_1_486, CP017183_1_487